adenosine ribonucleotides de novo biosynthesis in an organism or community that the file does not name
Subsystem of LF82 (PaulineGHG/aucomana), a genome-scale metabolic model of an organism or community that the file does not name. It holds 3 reactions and 3 genes.

1. adenylate kinase
   ATP + AMP <-> 2 ADP  (cytosol)
   Genes: LF82_0040

2. adenylosuccinate synthetase
   GTP + L-aspartate + IMP -> 2 H+ + adenylo-succinate + phosphate + GDP  (cytosol)
   Genes: LF82_1773

3. adenylosuccinate lyase
   adenylo-succinate <-> AMP + fumarate  (cytosol)
   Genes: LF82_1774